AGORA2 Escherichia coli W26: Ascorbate and aldarate metabolism
Organism: Escherichia coli W26
6 reactions and 4 genes.

reaction | equation | compartment | EC | gene rule | PMID
ASCBPL: L-ascorbate 6-phosphate lactonase | L-ascorbate-6-phosphate + Water → 3-keto-L-gulonate-6-phosphate + proton | cytosol | 3.1.1.- | ECW26_RS19310 | -
GALCTD: galactarate dehydratase | D-Galactarate → 5-Dehydro-4-deoxy-D-glucarate + Water | cytosol | 4.2.1.42 | ECW26_RS14590 | -
GLCRAL: 5-dehydro-4-deoxyglucarate aldolase | 5-Dehydro-4-deoxy-D-glucarate → 2-Hydroxy-3-oxopropanoate + Pyruvate | cytosol | 4.1.2.20 | ECW26_RS14580 | -
2DH3DGLCA: 2-dehydro-3-deoxyglucarate aldolase (EC 4.1.2.20) | 2-Hydroxy-3-oxopropanoate + Pyruvate ⇌ 2-Dehydro-3-deoxy-D-glucarate | cytosol | 4.1.2.20 | ECW26_RS14580 | -
GLCRD: glucarate dehydratase | D-glucarate(2-) → 5-Dehydro-4-deoxy-D-glucarate + Water | cytosol | 4.2.1.40 | ECW26_RS13020 | -
GLCRHL: D-glucarate hydro-lyase | D-glucarate(2-) → 2-Dehydro-3-deoxy-D-glucarate + Water | cytosol | 4.2.1.40 | ECW26_RS13020 | -